AGORA2 Salmonella enterica subsp enterica serovar Kentucky str CVM29188: Galactose metabolism
Organism: Salmonella enterica subsp enterica serovar Kentucky str CVM29188
10 reactions and 16 genes.

1. 2-dehydro-3-deoxy-6-phosphogalactonate aldolase (DDPGALA), EC 4.1.2.21
   2-Dehydro-3-deoxy-D-galactonate 6-phosphate <-> Glyceraldehyde 3-phosphate + Pyruvate  (cytosol)
   Genes: SEKA_RS19535

2. galactose-6-phosphate isomerase (GAL6PI), EC 5.3.1.26
   6-Phospho-D-galactose <-> D-Tagatose 6-phosphate  (cytosol)
   Genes: SEKA_RS26465 or WP_000151692.1

3. Galactitol-1-phosphate dehydrogenase (GLTPD), EC 1.1.1.251
   Galactitol 1-phosphate + NAD+ <-> H+ + NADH + D-Tagatose 6-phosphate  (cytosol)
   Genes: (SEKA_RS19785 or WP_000844174.1) or (SEKA_RS19785 or WP_000844174.1)

4. Galactokinase (GALK), EC 2.7.1.6
   ATP + D-Galactose -> ADP + D-galactopyranose 1-phosphate + H+  (cytosol)
   Genes: WP_001049358.1 or SEKA_RS08560

5. Galactose-1-Phosphate Uridylyltransferase (GALT), EC 2.7.7.10, 2.7.7.64
   D-galactopyranose 1-phosphate + H+ + UTP <-> Diphosphate + UDP-D-galactose(2-)  (cytosol)
   Genes: WP_000187471.1 or SEKA_RS08565

6. UDPglucose 4-Epimerase (UDPG4E), EC 5.1.3.2
   UDPglucose <-> UDP-D-galactose(2-)  (cytosol)
   Genes: SEKA_RS08570 or WP_001265465.1

7. UDPglucose-Hexose-1-Phosphate Uridylyltransferase (UGLT), EC 2.7.7.12
   D-galactopyranose 1-phosphate + UDPglucose <-> D-Glucose 1-phosphate + UDP-D-galactose(2-)  (cytosol)

8. UTP-Glucose-1-Phosphate Uridylyltransferase (GALU), EC 2.7.7.9
   D-Glucose 1-phosphate + H+ + UTP <-> Diphosphate + UDPglucose  (cytosol)
   Genes: WP_000981469.1 or WP_000729449.1 or SEKA_RS12880 or SEKA_RS14740

9. galactitol-1-phosphate:NAD+ oxidoreductase (GTLPOR)
   Galactitol 1-phosphate + NAD+ <-> L-Tagatose 6-phosphate + NADH  (cytosol)
   Genes: WP_000844174.1 or SEKA_RS19785

10. 1,4-Lactone hydroxyacylhydrolase (LHAH)
   1,4-Lactone + H2O <-> 4-Hydroxyacid + H+  (cytosol)
   Genes: WP_000560527.1

Genes: SEKA_RS19535, SEKA_RS26465, WP_000151692.1, WP_001049358.1, SEKA_RS08560, WP_000187471.1, SEKA_RS08565, WP_000981469.1, WP_000729449.1, SEKA_RS12880, SEKA_RS14740, SEKA_RS19785, WP_000844174.1, WP_000560527.1, SEKA_RS08570, WP_001265465.1